De Novo Triacylglycerol Biosynthesis TG(i-22:0/a-25:0/21:0) (PW150784)

Organism: Mus musculus
Category: Metabolic
Propagated by homology from PW042986

Reactions among these elements:
1. Dihydroxyacetone phosphate + NADH => Glycerol 3-phosphate + NAD; enzyme: Glycerol-3-phosphate dehydrogenase [NAD(+)], cytoplasmic (Gpd1)
2. Isodocosanoyl-CoA + Glycerol 3-phosphate => Coenzyme A + LysoPA(i-22:0/0:0); enzyme: Glycerol-3-phosphate acyltransferase (Gpam)
3. LysoPA(i-22:0/0:0) + Anteisopentacosanoyl-CoA => Coenzyme A + PA(i-22:0/a-25:0); enzyme: 1-Acyl-sn-glycerol-3-phosphate acyltransferase
4. PA(i-22:0/a-25:0) + Water => DG(i-22:0/a-25:0/0:0) + Phosphate; enzyme: Phosphatidate phosphatase
5. DG(i-22:0/a-25:0/0:0) + Heneicosanoyl-CoA => TG(i-22:0/a-25:0/21:0) + Coenzyme A; enzyme: Diacylglycerol O-acyltransferase

Proteins:
Glycerol-3-phosphate dehydrogenase [NAD(+)], cytoplasmic (Gpd1, P13707)

Metabolites:
Anteisopentacosanoyl-CoA; Coenzyme A; DG(i-22:0/a-25:0/0:0); Dihydroxyacetone phosphate; Glycerol 3-phosphate; Heneicosanoyl-CoA; Hydrogen Ion; Isodocosanoyl-CoA; LysoPA(i-22:0/0:0); NAD; NADH; PA(i-22:0/a-25:0); Phosphate; TG(i-22:0/a-25:0/21:0); Water

Summary:
A triglyceride (TG, triacylglycerol, TAG, or triacylglyceride) is an ester derived from glycerol and three fatty acids. Triglycerides are the main constituents of body fat in humans and other animals, as well as vegetable fat. They are also present in the blood to enable the bidirectional transference of adipose fat and blood glucose from the liver, and are a major component of human skin oils. (Wikipedia) De novo biosynthesis of triglycerides is also known as the phosphatidic acid pathway, and it is mainly associated with the liver and adipose tissue. All membrane-localized enzymes are coloured dark green in the image. First, dihydroxyacetone phosphate (or glycerone phosphate) from glycolysis is used by the cytosolic enzyme glycerol-3-phosphate dehydrogenase [NAD(+)] to synthesize sn-glycerol 3-phosphate. Second, the mitochondrial outer membrane enzyme glycerol-3-phosphate acyltransferase esterifies an acyl-group to the sn-1 position of sn-glycerol 3-phosphate to form 1-acyl-sn-glycerol 3-phosphate (lysophosphatidic acid or LPA). The next three steps are localized to the endoplasmic reticulum membrane. The enzyme 1-acyl-sn-glycerol-3-phosphate acyltransferase converts LPA into phosphatidic acid (1,2-diacyl-sn-glycerol 3-phosphate) by esterifying an acyl-group to the sn-2 position of the glycerol backbone. Next, magnesium-dependent phosphatidate phosphatase catalyzes the conversion of phosphatidic acid into diacylglycerol. Last, the enzyme diacylglycerol O-acyltransferase synthesizes triacylglycerol from diacylglycerol and a fatty acyl-CoA.